One subsystem of Gut microbiome atlas model msp_0021, a genome-scale metabolic model of Bacteroides xylanisolvens (metagenomic species pangenome msp_0021): 17 reactions.
The model file names no subsystems; reactions are grouped by the subsystem or pathway that their identifiers have in BiGG, VMH, KEGG or MetaCyc, so a group may be only a fragment of its pathway.

reaction | equation | compartment | EC | gene rule | PMID
Glycerol-3-phosphate phosphohydrolase | H2O + Glycerol-3-phosphate => Phosphate + H+ + Glycerol | cytosol | 3.1.3.21 | - | -
Glycerol hydro-lyase | Glycerol => H2O + 3-Hydroxypropanal | cytosol | 4.2.1.30 | - | -
propane-1,3-diol:NAD+ 1-oxidoreductase | NADH + H+ + 3-Hydroxypropanal => NAD + 1,3-Propanediol | cytosol | 1.1.1.202 | - | -
Glycerol:NAD+ oxidoreductase | NADH + H+ + Glycerone => NAD + Glycerol | cytosol | 1.1.1.6 | - | -
Glycerol:NAD+ oxidoreductase | NADH + H+ + D-Glyceraldehyde => NAD + Glycerol | cytosol | 1.1.1.1, 1.1.1.2, 1.1.1.21, 1.1.1.72 | - | -
Glycerol:NADP+ oxidoreductase | NADPH + H+ + D-Glyceraldehyde => NADP + Glycerol | cytosol | 1.1.1.1, 1.1.1.2, 1.1.1.21, 1.1.1.72 | - | -
D-Glyceraldehyde:NAD+ oxidoreductase | H2O + NAD + D-Glyceraldehyde => NADH + 2 H+ + Glycerate | cytosol | 1.2.1.3 | - | -
acyl-CoA:sn-glycerol-3-phosphate 1-O-acyltransferase | Glycerol-3-phosphate + Acyl-CoA => CoA + 1-Acyl-sn-glycerol 3-phosphate | cytosol | 2.3.1.15 | - | -
1-acylglycerol-3-phosphate O-acyltransferase | 1-Acyl-sn-glycerol 3-phosphate + Acyl-CoA => CoA + 1,2-diacyl-sn-glycerol 3-phosphate | cytosol | 2.3.1.51 | - | -
Digalactosyl-diacylglycerol galactohydrolase | H2O + DGDG => Galactose + MGDG | cytosol | 3.2.1.22 | - | -
Glycerol-ester acylhydrolase | H2O + Glyceride => Carboxylic acid + H+ + Glycerol | cytosol | 3.1.1.23, 3.1.1.79 | - | -
ATP:1,2-diacylglycerol 3-phosphotransferase | ATP + 1,2-Diacyl-sn-glycerol => ADP + 1,2-diacyl-sn-glycerol 3-phosphate | cytosol | 2.7.1.107 | - | -
1,2-Diacyl-sn-glycerol acylhydrolase | H2O + 1,2-Diacyl-sn-glycerol => Carboxylic acid + H+ + Glyceride | cytosol | 3.1.1.3, 3.1.1.79 | - | -
UDPglucose:1,2-diacylglycerol 3-D-glucosyltransferase | UDP-glucose + 1,2-Diacyl-sn-glycerol <=> UDP + Glcbeta1->3acyl2Gro | cytosol | 2.4.1.157 | - | -
Diglucosyl diacylglycerol synthase | UDP-glucose + Glcbeta1->3acyl2Gro <=> UDP + Diglucosyl-diacylglycerol | cytosol | 2.4.1.- | - | -
Phosphatidylglycerol:membrane-derived-oligosaccharide-D-glucose | Phosphatidylglycerol + Diglucosyl-diacylglycerol <=> 1,2-Diacyl-sn-glycerol + Glycerophosphoglycoglycerolipid | cytosol | 2.7.8.20 | - | -
UDP-sulfoquinovose:diacylglycerol alpha-D-sulfoquinovosyltransferase | UDP-6-sulfoquinovose + 1,2-Diacyl-sn-glycerol <=> UDP + SQDG | cytosol | 2.4.1.- | - | -

Subsystem: Glycerolipid metabolism